One subsystem of 671223.3 (emmamglass/ProbioticsAndWomensHealth), a genome-scale metabolic model of Cutibacterium modestum: 3 reactions and 7 genes.
The model file names no subsystems; reactions are grouped by the subsystem or pathway that their identifiers have in BiGG, VMH, KEGG or MetaCyc, so a group may be only a fragment of its pathway.
Identifiers like rrs:RoseRS_2559 are KEGG genes, often of other species, which seem to stand in for this genome's matching genes.

reaction | equation | compartment | EC | gene rule | PMID
ALAR | L-Alanine <-> D-Alanine | cytosol | 5.1.1.1 | rrs:RoseRS_2559 or prl:BCB70_06915 | -
D-Alanine:poly(ribitol phosphate) ligase (AMP-forming) | D-Alanine + (Ribitol phosphate)n + ATP <-> O-D-Alanyl-poly(ribitol phosphate) + PPi + AMP + H+ | cytosol | 6.1.1.13 | pad:TIIST44_08170 or tcu:Tcur_1885 | -
ALAALAr | ATP + 2 D-Alanine -> ADP + Phosphate + H+ + Ala-Ala | cytosol | 6.3.2.4 | prl:BCB70_06650 or cacn:RN83_00330 or prl:BCB70_03415 | -

Genes: pad:TIIST44_08170, tcu:Tcur_1885, prl:BCB70_06650, cacn:RN83_00330, prl:BCB70_03415, rrs:RoseRS_2559, prl:BCB70_06915

Subsystem: D-Alanine metabolism